2014_06_18_model (marichards/methanococcus), a genome-scale metabolic model of an organism or community that the file does not name: subsystems with one or two reactions
The model file names no subsystems; reactions are grouped by the subsystem or pathway that their identifiers have in BiGG, VMH, KEGG or MetaCyc, so a group may be only a fragment of its pathway.

Benzoate degradation
- H + 4-Carboxymuconolactone -> 3-oxoadipate-enol-lactone + CO2 in the cytosol. 4-Carboxymuconolactone carboxy-lyase (EC 4.1.1.44), encoded by mmp0807 or mmp0486.

Lysine degradation
- L-Lysine <-> L-beta-Lysine in the cytosol. L-Lysine 2,3-aminomutase (EC 5.4.3.2), encoded by mmp0861.
- 2-Oxo-6-aminocaproate -> H + H2O + delta1-Piperideine-2-carboxylate in the cytosol. 6-Amino-2-oxohexanoate cyclation, no gene assigned.

Selenocompound metabolism
- H2O + ATP + Selenide <-> 2 H + Phosphate + AMP + Selenophosphate in the cytosol. ATP:selenide, water phosphotransferase (EC 2.7.9.3), encoded by mmp1723.

superpathway of chorismate metabolism
- H2O + GTP -> H + Formate + 7_8-Dihydroneopterin_3'-triphosphate in the cytosol. GTP 7,8-8,9-dihydrolase (EC 3.5.4.16), encoded by mmp0034.
- H + Farnesylfarnesylgeraniol + 1-4-Dihydroxy-2-naphthoate -> CO2 + PPi + 2-Demethylmenaquinol_8 in the cytosol. 1,4-dihydroxy-2-naphthoate octaprenyltransferase (EC 2.5.1.74), no gene assigned.

D-Alanine metabolism
- L-Alanine <-> D-Alanine in the cytosol. L-Alanine racemase (EC 5.1.1.1), encoded by mmp1512.
- ATP + 2 D-Alanine -> H + Phosphate + ADP + Ala-Ala in the cytosol. D-AlanineD-Alanine ligase (ADP-forming) (EC 6.3.2.4), no gene assigned.

Glycerolipid metabolism
- NAD + Glycerol <-> H + NADH + D-Glyceraldehyde in the cytosol. Glycerol:NAD+ oxidoreductase (EC 1.1.1.-, 1.1.1.1, 1.1.1.21), encoded by mmp0802.
- ATP + Glycerol -> ADP + Glycerol-3-phosphate in the cytosol. ATP:glycerol 3-phosphotransferase (EC 2.7.1.30), no gene assigned.

Butanoate metabolism
- H + CoA + ATP + Acetoacetate -> PPi + AMP + Acetoacetyl-CoA in the cytosol. Acetoacetate:CoA ligase (AMP-forming) (EC 6.2.1.16), encoded by mmp0566.

Glyoxylate and dicarboxylate metabolism
- Formate + NAD -> CO2 + NADH in the cytosol. Formate:NAD+ oxidoreductase (EC 1.17.1.9, 1.2.1.2), encoded by mmp0138 or mmp0139 or mmp1297 or mmp1298.
- Tartrate -> H2O + Oxaloacetate in the cytosol. R-Tartrate hydro-lyase (EC 4.2.1.32), encoded by mmp01548 or mmp0130.

Pyruvate metabolism
- H2O + ATP + Pyruvate -> H + Phosphate + Phosphoenolpyruvate + AMP in the cytosol. ATP:pyruvate,water phosphotransferase (EC 2.7.9.2), encoded by mmp1094.
- CoA + Pyruvate -> Acetyl-CoA + Formate in the cytosol. Acetyl-CoA:formate C-acetyltransferase (EC 2.3.1.54), encoded by mmp0580.

Carbon fixation in photosynthetic organisms
- D-fructose-6-phosphate + Glyceraldehyde3-phosphate <-> D-Xylulose5-phosphate + D-Erythrose4-phosphate in the cytosol. D-Fructose 6-phosphate:D-glyceraldehyde-3-phosphate glycolaldehyde (EC 2.2.1.1), encoded by mmp1113 or mmp1115.

long-chain fatty acid activation
- H + CoA + ATP + Octadecanoate (n-C18:0) -> PPi + AMP + Stearyl CoA n C180CoA C39H66N7O17P3S in the cytosol. fatty-acid--CoA ligase (octadecanoate) (EC 6.2.1.3), encoded by mmp0566.
- H + CoA + ATP + Myristic_acid -> PPi + AMP + Myristoyl-CoA in the cytosol. fatty-acid--CoA ligase (tetradecanoate) (EC 6.2.1.3), encoded by mmp0566.

Pentose and glucuronate interconversions
- UTP + Glucose-1-phosphate <-> PPi + UDP-glucose in the cytosol. UTP:alpha-D-glucose-1-phosphate uridylyltransferase (EC 2.7.7.9), encoded by mmp1091.
- H2O + 2 NAD + UDP-glucose <-> 3 H + 2 NADH + UDPglucuronate in the cytosol. UDPglucose:NAD+ oxidoreductase (EC 1.1.1.22), encoded by mmp0706.

superpathway of purine nucleotides de novo biosynthesis II
- Formate + ATP + GAR -> H + Phosphate + ADP + N-Formyl-GAR in the cytosol. glycinamide ribonucleotide transformylase (EC 2.1.2.-), encoded by mmp0123.

superpathway of histidine, purine, and pyrimidine biosynthesis
- Ubiquinone-8 + S-Dihydroorotate -> Ubiquinol-8 + Orotate in the cytosol. dihydoorotic acid dehydrogenase (quinone8) (EC 1.3.3.1, 1.3.5.2), encoded by mmp0439 and mmp0919.

Fructose and mannose metabolism
- L-Fuculose1-phosphate <-> Glycerone-phosphate + L-Lactaldehyde in the cytosol. L-Fuculose-1-phosphate lactaldehyde-lyase (EC 4.1.2.17), encoded by mmp1187.
- D-mannose-6-phosphate <-> D-Mannose1-phosphate in the cytosol. D-Mannose 6-phosphate 1,6-phosphomutase (EC 5.4.2.8), encoded by mmp1372 or mmp1077.

Fatty acid biosynthesis
- H + CoA + ATP + Palmitate -> PPi + AMP + Palmitoyl-CoA in the cytosol. Palmitate:CoA ligase (AMP-forming) (EC 6.2.1.3), encoded by mmp0566.
- CO2 + CoA + Acetoacetyl-ACP -> H + Acetyl-CoA + Malonyl-acyl-carrierprotein- in the cytosol. beta-ketoacyl-ACP synthase (2) (EC 2.3.1.180), encoded by mmp1211.

Synthesis and degradation of ketone bodies
- Acetyl-CoA + H2O + Acetoacetyl-CoA -> H + CoA + HMG-CoA in the cytosol. (S)-3-Hydroxy-3-methylglutaryl-CoA acetoacetyl-CoA-lyase (EC 2.3.3.10, 4.1.3.5), encoded by mmp1211.

Galactose metabolism
- UDP-glucose <-> UDP-galactose in the cytosol. UDPglucose 4-epimerase (EC 5.1.3.2), encoded by mmp1090.

Phenylalanine metabolism
- 2-Oxoglutarate + L-Phenylalanine <-> L-Glutamate + Phenylpyruvate in the cytosol. L-Phenylalanine:2-oxoglutarate aminotransferase (EC 2.6.1.1, 2.6.1.5, 2.6.1.57), encoded by mmp1072 or (mmp1216 and mmp1527).
- CoA + NAD + Acetaldehyde <-> H + Acetyl-CoA + NADH in the cytosol. acetaldehyde:NAD+ oxidoreductase (CoA-acetylating) (EC 1.2.1.10), encoded by mmp1423.

Polyketide sugar unit biosynthesis
- 2-Oxoglutarate + dTDP-4-amino-4_6-dideoxy-D-glucose <-> L-Glutamate + dTDP-4-oxo-6-deoxy-D-glucose in the cytosol. dTDP-4-amino-4,6-dideoxy-D-glucose:2-oxoglutarate aminotransferase (EC 2.6.1.33), encoded by mmp0351.

aerobic respiration I (cytochrome c)
- Succinate + Ubiquinone-8 <-> Fumarate + Ubiquinol-8 in the cytosol. succinate dehydrogenase (irreversible) (EC 1.3.5.1, 1.3.99.1), encoded by (mmp1277 and mmp1067) or mmp1277.

enterobacterial common antigen biosynthesis
- UDP-N-acetylglucosamine + Undecaprenylphosphate <-> UMP + Undecaprenyl_diphospho_N-acetyl-glucosamine in the cytosol. UDP-N-acetylglucosamine:undecaprenylphosphate N-acetylglucosamine -1-phosphate transferase (EC 2.7.8.33), encoded by mmp1423.

rubber biosynthesis
- Isopentenyldiphosphate + Farnesyldiphosphate -> PPi + trans_trans_cis-Geranylgeranyl_diphosphate in the cytosol. Farnesyl diphosphate:Isopentenyl diphosphate farnesyl transferase (EC 2.5.1.-), encoded by mmp1345.

Carbon fixation pathways in prokaryotes
- Fumarate + FADH2 -> Succinate + FAD in the cytosol. Succinate:(acceptor) oxidoreductase (EC 1.3.99.1), encoded by mmp1277 and mmp1067.

(aminomethyl)phosphonate degradation
- H2O + PPi -> 2 H + 2 Phosphate in the cytosol. Pyrophosphate phosphohydrolase (EC 3.6.1.1), encoded by mmp0219.

aminopropanol phosphate biosynthesis II
- CO2 + Aminoacetone <-> H + L-2-Amino-acetoacetate in the cytosol. L-2-amino-3-oxobutanoate decarboxylation (spontaneous), no gene assigned.

Tropane, piperidine and pyridine alkaloid biosynthesis
- 2-Aminoadipate_6-semialdehyde -> H + H2O + delta1-Piperideine-6-L-carboxylate in the cytosol. 2-Aminoadipate 6-semialdehyde (EC 1.4.1.18), no gene assigned.

Sulfur metabolism
- 4 H + Sulfite + 3 NADPH -> 3 H2O + 3 NADP + H2S in the cytosol. hydrogen-sulfide:NADP+ oxidoreductase (EC 1.8.1.2, 1.8.2.2), encoded by mmp0078.

heptadecane biosynthesis
- H + ATP + Octadecanoate (n-C18:0) + ACP -> PPi + AMP + Octadecanoyl-ACP in the cytosol. acyl-[acyl-carrier-protein] synthetase  (n-C18:0) (EC 6.2.1.20), no gene assigned.

L-lysine biosynthesis I
- L-Aspartate4-semialdehyde + Pyruvate -> H + 2 H2O + Dihydrodipicolinate in the cytosol. L-Aspartate-4-semialdehyde hydro-lyase (adding pyruvate and (EC 4.2.1.52), encoded by mmp0576.

L-isoleucine degradation I
- CoA + NAD + 3MOP -> CO2 + NADH + 2-Methylbutyryl-CoA in the cytosol. (S)-3-methyl-2-oxopentanoate:NAD+ 2-oxidoreductase (EC 1.2.1.-, 1.2.1.25), encoded by mmp1259.

L-leucine degradation I
- CoA + NAD + 4MOP -> CO2 + NADH + Isovaleryl-CoA in the cytosol. 4-Methyl-2-oxopentanoate:NAD+ oxidoreductase (EC 1.2.1.25), no gene assigned.

Lipid A-core biosynthesis (E. coli K-12)
- ADP-L-glycero-D-manno-heptose + kdo2-lipid_a -> ADP + heptosyl-kdo2-lipidA in the cytosol. heptosyltransferase I (LPS core synthesis) (EC 2.4.-.-), no gene assigned.
- ADP-L-glycero-D-manno-heptose + heptosyl-kdo2-lipidA -> ADP + heptosyl-heptosyl-kdo2-lipidA in the cytosol. heptosyltransferase II (LPS core synthesis) (EC 2.-.-.-), no gene assigned.

Taurine and hypotaurine metabolism
- 2-Oxoglutarate + O2 + Taurine -> CO2 + Sulfite + Succinate + Aminoacetaldehyde in the cytosol. Taurine, 2-oxoglutarate:O2 oxidoreductase (sulfite-forming) (EC 1.14.11.17), no gene assigned.
- ADP + Acetylphosphate -> H + Acetate + ATP in the cytosol. ATP:acetate phosphotransferase (EC 2.7.2.1, 2.7.2.15), no gene assigned.

Glycerophospholipid metabolism
- H + NADH + Glycerone-phosphate -> NAD + Glycerol-3-phosphate in the cytosol. sn-Glycerol-3-phosphate:NAD+ 2-oxidoreductase (EC 1.1.1.8, 1.1.1.94), no gene assigned.

superpathway of (Kdo)2-lipid A biosynthesis
- D-Ribulose5-phosphate -> D-Arabinose5-phosphate in the cytosol. D-Arabinose-5-phosphate ketol-isomerase (EC 5.3.1.13), encoded by mmp1016.

beta-Alanine metabolism
- H + L-Aspartate -> CO2 + beta-Alanine in the cytosol. L-Aspartate 1-carboxy-lyase (EC 4.1.1.11, 4.1.1.15), no gene assigned.
- ATP + Pantoate + beta-Alanine -> PPi + AMP + PAN in the cytosol. (R)-Pantoate:beta-alanine ligase (AMP-forming) (EC 6.3.2.1), encoded by mmp0087.

ophiobolin F biosynthesis
- Isopentenyldiphosphate + Geranylgeranyl_diphosphate -> PPi + pendp in the cytosol. GGTT (EC 2.5.1.81), encoded by mmp0045.

Fatty Acid Degradation
- 2 Acetyl-CoA -> CoA + Acetoacetyl-CoA in the cytosol. Acetyl-CoA:acetyl-CoA C-acetyltransferase (EC 2.3.1.9), encoded by mmp1212.

Exchange
- 0.246697 L-Arginine + 0.00309647 CoA + 0.127801 L-Methionine + 35.5403 H2O + 0.427934 L-Alanine + 0.211073 L-Threonine + 0.00309647 NADP + 0.00309647 Mg + 0.00309647 Menaquinone_8 + 0.00309647 NAD + 0.00309647 Riboflavin + 40.1102 ATP + 0.200831 L-Aspartate + 0.50987 Glycine + 0.285438 L-Lysine + 0.179456 L-Serine + 0.00309647 Siroheme + 0.00309647 Fe2 + 0.0841036 CTP + 0.135407 GTP + 0.00309647 Putrescine + 0.00309647 Spermidine + 0.219088 L-Glutamate + 0.219088 L-Glutamine + 0.0214393 dATP + 0.0761465 L-Cysteine + 0.0214393 TTP + 0.375389 L-Leucine + 0.00309647 K + 0.00309647 S-Adenosyl-L-methionine + Protein_biosynthesis + 0.0908319 UTP + 0.120677 L-Tyrosine + DNA_replication + 0.00309647 Co2 + 0.200831 L-Asparagine + 0.00309647 FAD + 0.00309647 Ubiquinone-8 + 0.0250106 Bactoprenyl_diphosphate + 0.0472019 L-Tryptophan + 0.0106076 dCTP + 0.00309647 Pyridoxal_phosphate + 0.184355 L-Proline + 0.00309647 TPP + RNA_transcription + 0.241799 L-Isoleucine + 0.154519 L-Phenylalanine + 0.0106076 dGTP + 0.0792636 L-Histidine + 0.00309647 Cl- + 0.352233 L-Valine + 0.00309647 Sulfate + 0.00309647 2-Demethylmenaquinone_8 + 0.00309647 fe3 + 0.0250106 Peptidoglycan_polymer_n_subunits + 0.010648 Isoheptadecanoylcardiolipin_B._subtilis + 0.010648 Stearoylcardiolipin_B._subtilis + 0.010648 Diisoheptadecanoylphosphatidylethanolamine + 0.010648 Diisoheptadecanoylphosphatidylglycerol + 0.00309647 GSH + 0.010648 Dianteisoheptadecanoylphosphatidylethanolamine + 0.00309647 Ca2 + 0.010648 Dianteisoheptadecanoylphosphatidylglycerol + 0.00309647 5-Methyltetrahydrofolate + 0.00309647 Tetrahydrofolate + 0.0250106 core_oligosaccharide_lipid_A + 0.010648 Phosphatidylglycerol_dioctadecanoyl + 0.00309647 Calomide + 0.010648 Anteisoheptadecanoylcardiolipin_B._subtilis + 0.00309647 ACP + 0.010648 phosphatidylethanolamine_dioctadecanoyl + 0.00309647 10-Formyltetrahydrofolate + 0.00309647 Heme -> 40 H + 39.9969 Phosphate + 40 ADP + 0.484612 PPi + 0.00309647 Dimethylbenzimidazole + 0.00309647 apo-ACP + Biomass + 0.0250106 Peptidoglycan_polymer_n-1_subunits + 0.00309647 Cobinamide in the cytosol. GramNegativeBiomass auto biomass, no gene assigned.

ATP biosynthesis
- Phosphate [cytosol] + ADP [cytosol] + 4 H [extracellular space] -> 3 H [cytosol] + H2O [cytosol] + ATP [cytosol]. ATP synthase (four protons for one ATP) (periplasm) (EC 3.6.3.14, 7.1.2.2), encoded by mmp1038 and mmp1039 and mmp1040 and mmp1041 and mmp1042 and mmp1043 and mmp1044 and mmp1045 and mmp1046.

glycolysis V (Pyrococcus)
- ADP + (2R,3S,4R,5R)-2,3,4,5,6-pentahydroxyhexanal <-> D-glucose-6-phosphate + AMP in the cytosol. ADP:D-glucose 6-phosphotransferase (EC 2.7.1.147), encoded by mmp1296.

pyruvate fermentation to acetate and lactate I
- CO2 + Acetyl-CoA + NADH <-> CoA + NAD + Pyruvate in the cytosol. Pyruvate oxidoreductase (NAD) (EC 1.2.1.-, 1.2.1.M10, 1.2.4.1), no gene assigned.

coenzyme M biosynthesis I
- L-Cysteine + sulfoacetaldehyde <-> H2O + 2-(sulfomethyl)thiazolidine-4-carboxylate in the cytosol. sulfomethyl thiazolidine synthase, no gene assigned.
- H2O + sulfoethylcysteine <-> NH3 + CoM + Pyruvate in the cytosol. coenzyme M synthase, no gene assigned.

mixed acid fermentation
- H + Formate -> CO2 + H2 in the cytosol. Formate-hydrogen lyase, encoded by mmp1298.

superpathway of branched chain amino acid biosynthesis
- H + NADPH + 2-Aceto-2-hydroxybutanoate <-> NADP + 2_3-Dihydroxy-3-methylvalerate in the cytosol. ketol-acid reductoisomerase (2-Acetolactate) (EC 1.1.1.86), encoded by mmp0654.